One carbon pool by folate - Helicobacter pylori 2017
KEGG pathway hpq00670
Organism: Helicobacter pylori 2017 (Prokaryotes > Bacteria > Campylobacterota > Helicobacter)
Derived from the reference map by orthology, which does not show that the pathway is active here.
Only part of this genome's gene assignments is listed here.
Class: Metabolism > Metabolism of cofactors and vitamins

## C1-unit interconversion, prokaryotes (module M00140, partly present)
1) Tetrahydrofolate <=> 5,10-Methylenetetrahydrofolate. 5,10-Methylenetetrahydrofolate + Glycine + H2O <=> Tetrahydrofolate + L-Serine (R00945, EC 2.1.2.1). Catalysed by glycine hydroxymethyltransferase: glyA (hp2017_0189).
2) 5,10-Methylenetetrahydrofolate <=> 5,10-Methenyltetrahydrofolate. 5,10-Methylenetetrahydrofolate + NADP+ <=> 5,10-Methenyltetrahydrofolate + NADPH (R01220, EC 1.5.1.5). Catalysed by methylenetetrahydrofolate dehydrogenase (NADP+) / methenyltetrahydrofolate cyclohydrolase: folD (hp2017_0564).
3) 5,10-Methenyltetrahydrofolate <=> 10-Formyltetrahydrofolate. 5,10-Methenyltetrahydrofolate + H2O <=> 10-Formyltetrahydrofolate + H+ (R01655, EC 3.5.4.9). Catalysed by methylenetetrahydrofolate dehydrogenase (NADP+) / methenyltetrahydrofolate cyclohydrolase: folD.
4) 10-Formyltetrahydrofolate <=> Tetrahydrofolate. Reaction R00943.

## Further reactions
- L-Methionine => S-Adenosyl-L-methionine. Orthophosphate + Diphosphate + S-Adenosyl-L-methionine <=> ATP + L-Methionine + H2O (R00177, EC 2.5.1.6). Catalysed by S-adenosylmethionine synthetase: metK (hp2017_0201).
- 5,10-Methylenetetrahydrofolate <=> Tetrahydrofolate. 5,10-Methylenetetrahydrofolate + dUMP + NADPH + H+ <=> Tetrahydrofolate + dTMP + NADP+ (R06613, EC 2.1.1.148). Catalysed by thymidylate synthase (FAD): thyX (hp2017_1462).
